# Fatty acid metabolism - Chlamydia trachomatis J/6276tet1
KEGG pathway ctjt01212
Organism: Chlamydia trachomatis J/6276tet1 (Prokaryotes > Bacteria > Chlamydiota > Chlamydia)
The steps and any description are KEGG's general ones. This genome's genes are matched to them by orthology.
Class: Pathway map

[Fatty acid biosynthesis, elongation (module M00083, complete in this genome)]
(1) Acetyl-[acyl-carrier protein] + Malonyl-[acyl-carrier protein] => Acetoacetyl-[acp]. Acetyl-[acyl-carrier protein] + Malonyl-[acyl-carrier protein] <=> Acetoacetyl-[acp] + CO2 + Acyl-carrier protein (R04355, EC 2.3.1.179). Catalysed by 3-oxoacyl-[acyl-carrier-protein] synthase II: CTJTET1_04275.
(2) Acetoacetyl-[acp] => (3R)-3-Hydroxybutanoyl-[acyl-carrier protein]. (3R)-3-Hydroxybutanoyl-[acyl-carrier protein] + NADP+ <=> Acetoacetyl-[acp] + NADPH + H+ (R04533, EC 1.1.1.100). Catalysed by 3-oxoacyl-[acyl-carrier protein] reductase: fabG (CTJTET1_01235).
(3) (3R)-3-Hydroxybutanoyl-[acyl-carrier protein] => But-2-enoyl-[acyl-carrier protein]. (3R)-3-Hydroxybutanoyl-[acyl-carrier protein] <=> But-2-enoyl-[acyl-carrier protein] + H2O (R04428, EC 4.2.1.59). Catalysed by 3-hydroxyacyl-[acyl-carrier-protein] dehydratase: fabZ (CTJTET1_02825).
(4) But-2-enoyl-[acyl-carrier protein] => Butyryl-[acp]. Butyryl-[acp] + NAD+ <=> But-2-enoyl-[acyl-carrier protein] + NADH + H+ (R04429, EC 1.3.1.9). Catalysed by enoyl-[acyl-carrier protein] reductase I: CTJTET1_00545. Alternatively: Butyryl-[acp] + NADP+ <=> But-2-enoyl-[acyl-carrier protein] + NADPH + H+ (R04430, EC 1.3.1.10). Catalysed by enoyl-[acyl-carrier protein] reductase I: CTJTET1_00545.
(5) Butyryl-[acp] + Malonyl-[acyl-carrier protein] => 3-Oxohexanoyl-[acp]. Butyryl-[acp] + Malonyl-[acyl-carrier protein] <=> 3-Oxohexanoyl-[acp] + CO2 + Acyl-carrier protein (R04952, EC 2.3.1.179). Catalysed by 3-oxoacyl-[acyl-carrier-protein] synthase II: CTJTET1_04275.
(6) 3-Oxohexanoyl-[acp] => (3R)-3-Hydroxyhexanoyl-[acyl-carrier protein]. (3R)-3-Hydroxyhexanoyl-[acyl-carrier protein] + NADP+ <=> 3-Oxohexanoyl-[acp] + NADPH + H+ (R04953, EC 1.1.1.100). Catalysed by 3-oxoacyl-[acyl-carrier protein] reductase: fabG.
(7) (3R)-3-Hydroxyhexanoyl-[acyl-carrier protein] => trans-Hex-2-enoyl-[acp]. (3R)-3-Hydroxyhexanoyl-[acyl-carrier protein] <=> trans-Hex-2-enoyl-[acp] + H2O (R04954, EC 4.2.1.59). Catalysed by 3-hydroxyacyl-[acyl-carrier-protein] dehydratase: fabZ.
(8) trans-Hex-2-enoyl-[acp] => Hexanoyl-[acp]. Hexanoyl-[acp] + NAD+ <=> trans-Hex-2-enoyl-[acp] + NADH + H+ (R04955, EC 1.3.1.9). Catalysed by enoyl-[acyl-carrier protein] reductase I: CTJTET1_00545. Alternatively: Hexanoyl-[acp] + NADP+ <=> trans-Hex-2-enoyl-[acp] + NADPH + H+ (R04956, EC 1.3.1.10). Catalysed by enoyl-[acyl-carrier protein] reductase I: CTJTET1_00545.
(9) Hexanoyl-[acp] + Malonyl-[acyl-carrier protein] => 3-Oxooctanoyl-[acp]. Hexanoyl-[acp] + Malonyl-[acyl-carrier protein] <=> 3-Oxooctanoyl-[acp] + CO2 + Acyl-carrier protein (R04957, EC 2.3.1.179). Catalysed by 3-oxoacyl-[acyl-carrier-protein] synthase II: CTJTET1_04275.
(10) 3-Oxooctanoyl-[acp] => (3R)-3-Hydroxyoctanoyl-[acyl-carrier protein]. (3R)-3-Hydroxyoctanoyl-[acyl-carrier protein] + NADP+ <=> 3-Oxooctanoyl-[acp] + NADPH + H+ (R04536, EC 1.1.1.100). Catalysed by 3-oxoacyl-[acyl-carrier protein] reductase: fabG.
(11) (3R)-3-Hydroxyoctanoyl-[acyl-carrier protein] => trans-Oct-2-enoyl-[acp]. (3R)-3-Hydroxyoctanoyl-[acyl-carrier protein] <=> trans-Oct-2-enoyl-[acp] + H2O (R04537, EC 4.2.1.59). Catalysed by 3-hydroxyacyl-[acyl-carrier-protein] dehydratase: fabZ.
(12) trans-Oct-2-enoyl-[acp] => Octanoyl-[acp]. Octanoyl-[acp] + NAD+ <=> trans-Oct-2-enoyl-[acp] + NADH + H+ (R04958, EC 1.3.1.9). Catalysed by enoyl-[acyl-carrier protein] reductase I: CTJTET1_00545. Alternatively: Octanoyl-[acp] + NADP+ <=> trans-Oct-2-enoyl-[acp] + NADPH + H+ (R04959, EC 1.3.1.10). Catalysed by enoyl-[acyl-carrier protein] reductase I: CTJTET1_00545.
(13) Octanoyl-[acp] + Malonyl-[acyl-carrier protein] => 3-Oxodecanoyl-[acp]. Octanoyl-[acp] + Malonyl-[acyl-carrier protein] <=> 3-Oxodecanoyl-[acp] + CO2 + Acyl-carrier protein (R04960, EC 2.3.1.179). Catalysed by 3-oxoacyl-[acyl-carrier-protein] synthase II: CTJTET1_04275.
(14) 3-Oxodecanoyl-[acp] => (3R)-3-Hydroxydecanoyl-[acyl-carrier protein]. (3R)-3-Hydroxydecanoyl-[acyl-carrier protein] + NADP+ <=> 3-Oxodecanoyl-[acp] + NADPH (R04534, EC 1.1.1.100). Catalysed by 3-oxoacyl-[acyl-carrier protein] reductase: fabG.
(15) (3R)-3-Hydroxydecanoyl-[acyl-carrier protein] => trans-Dec-2-enoyl-[acp]. (3R)-3-Hydroxydecanoyl-[acyl-carrier protein] <=> trans-Dec-2-enoyl-[acp] + H2O (R04535, EC 4.2.1.59). Catalysed by 3-hydroxyacyl-[acyl-carrier-protein] dehydratase: fabZ.
(16) trans-Dec-2-enoyl-[acp] => Decanoyl-[acp]. Decanoyl-[acp] + NAD+ <=> trans-Dec-2-enoyl-[acp] + NADH + H+ (R04961, EC 1.3.1.9). Catalysed by enoyl-[acyl-carrier protein] reductase I: CTJTET1_00545. Alternatively: Decanoyl-[acp] + NADP+ <=> trans-Dec-2-enoyl-[acp] + NADPH + H+ (R04962, EC 1.3.1.10). Catalysed by enoyl-[acyl-carrier protein] reductase I: CTJTET1_00545.
(17) Decanoyl-[acp] + Malonyl-[acyl-carrier protein] => 3-Oxododecanoyl-[acp]. Decanoyl-[acp] + Malonyl-[acyl-carrier protein] <=> 3-Oxododecanoyl-[acp] + CO2 + Acyl-carrier protein (R04963, EC 2.3.1.179). Catalysed by 3-oxoacyl-[acyl-carrier-protein] synthase II: CTJTET1_04275.
(18) 3-Oxododecanoyl-[acp] => (3R)-3-Hydroxydodecanoyl-[acyl-carrier protein]. (3R)-3-Hydroxydodecanoyl-[acyl-carrier protein] + NADP+ <=> 3-Oxododecanoyl-[acp] + NADPH + H+ (R04964, EC 1.1.1.100). Catalysed by 3-oxoacyl-[acyl-carrier protein] reductase: fabG.
(19) (3R)-3-Hydroxydodecanoyl-[acyl-carrier protein] => trans-Dodec-2-enoyl-[acp]. (3R)-3-Hydroxydodecanoyl-[acyl-carrier protein] <=> trans-Dodec-2-enoyl-[acp] + H2O (R04965, EC 4.2.1.59). Catalysed by 3-hydroxyacyl-[acyl-carrier-protein] dehydratase: fabZ.
(20) trans-Dodec-2-enoyl-[acp] => Dodecanoyl-[acyl-carrier protein]. Dodecanoyl-[acyl-carrier protein] + NAD+ <=> trans-Dodec-2-enoyl-[acp] + NADH + H+ (R04724, EC 1.3.1.9). Catalysed by enoyl-[acyl-carrier protein] reductase I: CTJTET1_00545. Alternatively: Dodecanoyl-[acyl-carrier protein] + NADP+ <=> trans-Dodec-2-enoyl-[acp] + NADPH + H+ (R04725, EC 1.3.1.10). Catalysed by enoyl-[acyl-carrier protein] reductase I: CTJTET1_00545.
(21) Dodecanoyl-[acyl-carrier protein] + Malonyl-[acyl-carrier protein] => 3-Oxotetradecanoyl-[acp]. Dodecanoyl-[acyl-carrier protein] + Malonyl-[acyl-carrier protein] <=> 3-Oxotetradecanoyl-[acp] + CO2 + Acyl-carrier protein (R04726, EC 2.3.1.179). Catalysed by 3-oxoacyl-[acyl-carrier-protein] synthase II: CTJTET1_04275.
(22) 3-Oxotetradecanoyl-[acp] => (3R)-3-Hydroxytetradecanoyl-[acyl-carrier protein]. (3R)-3-Hydroxytetradecanoyl-[acyl-carrier protein] + NADP+ <=> 3-Oxotetradecanoyl-[acp] + NADPH + H+ (R04566, EC 1.1.1.100). Catalysed by 3-oxoacyl-[acyl-carrier protein] reductase: fabG.
(23) (3R)-3-Hydroxytetradecanoyl-[acyl-carrier protein] => trans-Tetradec-2-enoyl-[acp]. (3R)-3-Hydroxytetradecanoyl-[acyl-carrier protein] <=> trans-Tetradec-2-enoyl-[acp] + H2O (R04568, EC 4.2.1.59). Catalysed by 3-hydroxyacyl-[acyl-carrier-protein] dehydratase: fabZ.
(24) trans-Tetradec-2-enoyl-[acp] => Tetradecanoyl-[acp]. Tetradecanoyl-[acp] + NAD+ <=> trans-Tetradec-2-enoyl-[acp] + NADH + H+ (R04966, EC 1.3.1.9). Catalysed by enoyl-[acyl-carrier protein] reductase I: CTJTET1_00545. Alternatively: Tetradecanoyl-[acp] + NADP+ <=> trans-Tetradec-2-enoyl-[acp] + NADPH + H+ (R04967, EC 1.3.1.10). Catalysed by enoyl-[acyl-carrier protein] reductase I: CTJTET1_00545.
(25) Tetradecanoyl-[acp] + Malonyl-[acyl-carrier protein] => 3-Oxohexadecanoyl-[acp]. Tetradecanoyl-[acp] + Malonyl-[acyl-carrier protein] <=> 3-Oxohexadecanoyl-[acp] + CO2 + Acyl-carrier protein (R04968, EC 2.3.1.179). Catalysed by 3-oxoacyl-[acyl-carrier-protein] synthase II: CTJTET1_04275.
(26) 3-Oxohexadecanoyl-[acp] => (3R)-3-Hydroxypalmitoyl-[acyl-carrier protein]. (3R)-3-Hydroxypalmitoyl-[acyl-carrier protein] + NADP+ <=> 3-Oxohexadecanoyl-[acp] + NADPH + H+ (R04543, EC 1.1.1.100). Catalysed by 3-oxoacyl-[acyl-carrier protein] reductase: fabG.
(27) (3R)-3-Hydroxypalmitoyl-[acyl-carrier protein] => trans-Hexadec-2-enoyl-[acp]. (3R)-3-Hydroxypalmitoyl-[acyl-carrier protein] <=> trans-Hexadec-2-enoyl-[acp] + H2O (R04544, EC 4.2.1.59). Catalysed by 3-hydroxyacyl-[acyl-carrier-protein] dehydratase: fabZ.
(28) trans-Hexadec-2-enoyl-[acp] => Hexadecanoyl-[acp]. Hexadecanoyl-[acp] + NAD+ <=> trans-Hexadec-2-enoyl-[acp] + NADH + H+ (R04969, EC 1.3.1.9). Catalysed by enoyl-[acyl-carrier protein] reductase I: CTJTET1_00545. Alternatively: Hexadecanoyl-[acp] + NADP+ <=> trans-Hexadec-2-enoyl-[acp] + NADPH + H+ (R04970, EC 1.3.1.10). Catalysed by enoyl-[acyl-carrier protein] reductase I: CTJTET1_00545.

[Fatty acid biosynthesis, initiation (module M00082, complete in this genome)]
(1) Acetyl-CoA => Malonyl-CoA. ATP + Acetyl-CoA + HCO3- <=> ADP + Orthophosphate + Malonyl-CoA (R00742, EC 6.4.1.2). Catalysed by acetyl-CoA carboxylase, biotin carboxylase subunit: CTJTET1_00645; acetyl-CoA carboxylase carboxyl transferase subunit alpha: CTJTET1_01375; acetyl-CoA carboxylase carboxyl transferase subunit beta: CTJTET1_01520; acetyl-CoA carboxylase biotin carboxyl carrier protein: CTJTET1_00640.
(2) Malonyl-CoA => Malonyl-[acyl-carrier protein]. Malonyl-CoA + Acyl-carrier protein <=> CoA + Malonyl-[acyl-carrier protein] (R01626, EC 2.3.1.39). Catalysed by [acyl-carrier-protein] S-malonyltransferase: CTJTET1_01240.
(3) From the substrate of step 1: Acetyl-CoA => Acetyl-[acyl-carrier protein]. Reaction R01624. No gene is listed for this step.
(4) Acetyl-[acyl-carrier protein] + Malonyl-[acyl-carrier protein] => Acetoacetyl-[acp]. Reaction R04355 (CTJTET1_04275), as in step 1 of module M00083.
- Alternative to steps 3-4: Acetyl-CoA + Malonyl-[acyl-carrier protein] => Acetoacetyl-[acp]. Acetyl-CoA + Malonyl-[acyl-carrier protein] <=> Acetoacetyl-[acp] + CoA + CO2 (R10707, EC 2.3.1.180). Catalysed by 3-oxoacyl-[acyl-carrier-protein] synthase III: CTJTET1_01245.

[Further reactions]
- Hexadecanoyl-[acp] => 3-Oxostearoyl-[acp]. Hexadecanoyl-[acp] + Malonyl-[acyl-carrier protein] <=> 3-Oxostearoyl-[acp] + Acyl-carrier protein + CO2 (R07762, EC 2.3.1.179). Catalysed by 3-oxoacyl-[acyl-carrier-protein] synthase II: CTJTET1_04275.
- 3-Oxostearoyl-[acp] => (3R)-3-Hydroxyoctadecanoyl-[acyl-carrier protein]. 3-Oxostearoyl-[acp] + NADPH + H+ <=> (3R)-3-Hydroxyoctadecanoyl-[acyl-carrier protein] + NADP+ (R07763, EC 1.1.1.100). Catalysed by 3-oxoacyl-[acyl-carrier protein] reductase: fabG.
- (3R)-3-Hydroxyoctadecanoyl-[acyl-carrier protein] => (2E)-Octadecenoyl-[acp]. (3R)-3-Hydroxyoctadecanoyl-[acyl-carrier protein] <=> (2E)-Octadecenoyl-[acp] + H2O (R07764, EC 2.3.1.-, 4.2.1.-). Catalysed by 3-hydroxyacyl-[acyl-carrier-protein] dehydratase: fabZ.
- (2E)-Octadecenoyl-[acp] => Octadecanoyl-[acyl-carrier protein]. (2E)-Octadecenoyl-[acp] + NADH + H+ <=> Octadecanoyl-[acyl-carrier protein] + NAD+ (R07765, EC 1.3.1.9). Catalysed by enoyl-[acyl-carrier protein] reductase I: CTJTET1_00545.

[Modules complete in this genome]
- Fatty acid biosynthesis, initiation (M00082)
- Fatty acid biosynthesis, elongation (M00083)

[Related pathways]
- Citrate cycle (TCA cycle)
